The Consensus Genome-Scale Metabolic Model of Yeast (cltorrealba/DC_dFBA_Zenteno): genome-scale metabolic model of Saccharomyces cerevisiae S288C
File model_operativo_curado.xml in the GitHub repository cltorrealba/DC_dFBA_Zenteno.

The model has 4131 reactions, 2806 metabolites and 1161 genes. Metabolites by compartment: cytoplasm 880, mitochondrion 359, extracellular 281, endoplasmic reticulum membrane 240, lipid particle 145, mitochondrial membrane 145, peroxisome 137, endoplasmic reticulum 135, cell envelope 121, vacuolar membrane 86, nucleus 82, Golgi membrane 79, Golgi 61, vacuole 55.

Subsystems (reactions, genes):
- Glycerophospholipid metabolism: 472, 32
- Glycerolipid metabolism: 365, 30
- Exchange reaction: 274, 0
- Transport [c, e]: 268, 121
- Inositol phosphate metabolism: 213, 31
- SLIME reaction: 188, 0
- Sphingoglycolipid metabolism: 170, 6
- Transport [c, m]: 131, 37
- Purine metabolism: 98, 57
- Sphingolipid metabolism: 88, 21
- Fatty acid degradation: 82, 6
- Transport [erm, lp]: 78, 0
- Transport [c, erm]: 72, 3
- Pyrimidine metabolism: 66, 36
- Transport [ce, erm]: 60, 2
- Transport [c, v]: 57, 23
- Transport [c, n]: 49, 0
- Fatty acid biosynthesis: 46, 15
- Transport [c, p]: 45, 4
- Biosynthesis of unsaturated fatty acids: 44, 9
- Steroid biosynthesis: 43, 20
- Transport [er, g]: 41, 1
- Transport [erm, gm]: 41, 3
- tRNA metabolism: 40, 40
- Transport [erm, vm]: 40, 0
- Transport [c, ce]: 36, 11
- Glycolysis / gluconeogenesis: 35, 46
- Fatty acid ester pathway: 35, 26
- Terpenoid backbone biosynthesis: 34, 15
- Transport [c, lp]: 34, 0
- Glycine, serine and threonine metabolism: 33, 23
- Cysteine and methionine metabolism: 31, 32
- Arginine and proline metabolism: 31, 19
- Transport [c, er]: 30, 6
- Transport [erm, mm]: 30, 0
- Glutathione metabolism: 27, 35
- N-glycan biosynthesis: 25, 33
- Pyruvate metabolism: 24, 28
- Valine, leucine and isoleucine metabolism: 23, 12
- Nicotinate and nicotinamide metabolism: 22, 21
- Alanine, aspartate and glutamate metabolism: 21, 26
- Phenylalanine, tyrosine and tryptophan biosynthesis: 21, 14
- Tryptophan metabolism: 21, 16
- Complex alcohol metabolism: 21, 16
- Starch and sucrose metabolism: 20, 33
- Citrate cycle (TCA cycle): 20, 26
- Thiamine metabolism: 18, 11
- Porphyrin and chlorophyll metabolism: 17, 25
- Alternate carbon metabolism: 17, 12
- Transport [c, g]: 17, 5
- Riboflavin metabolism: 16, 15
- Sulfur metabolism: 16, 14
- Pentose phosphate pathway: 16, 21
- Folate biosynthesis: 15, 11
- Oxidative phosphorylation: 15, 73
- Transport [c, mm]: 15, 1
- Transport [c, vm]: 14, 1
- Histidine metabolism: 13, 10
- Fructose and mannose metabolism: 13, 14
- Ubiquinone and other terpenoid-quinone biosynthesis: 12, 12
- Vitamin b6 metabolism: 12, 9
- One carbon pool by folate: 12, 10
- Dipeptidases: 12, 3
- Pantothenate and coa biosynthesis: 11, 11
- Arginine biosynthesis: 11, 9
- Lysine metabolism: 10, 14
- Tyrosine metabolism: 10, 7
- Glyoxylate and dicarboxylate metabolism: 10, 6
- Amino sugar and nucleotide sugar metabolism: 10, 13
- Galactose metabolism: 10, 6
- Glycosylphosphatidylinositol (gpi)-anchor biosynthesis: 9, 16
- Phenylalanine metabolism: 9, 13
- Pentose and glucuronate interconversions: 9, 5
- Growth: 9, 0
- Transport [erm, n]: 8, 0
- Transport [vm, gm]: 8, 0
- Transport [vm, ce]: 8, 0
- Nitrogen metabolism: 7, 3
- Butanoate metabolism: 6, 5
- Arachidonic acid metabolism: 6, 1
- Transport [c, gm]: 6, 0
- Transport [m, mm]: 6, 3
- Methylglyoxal metabolism: 6, 6
- Lipoic acid metabolism: 6, 3
- Biotin metabolism: 5, 4
- C5-branched dibasic acid metabolism: 5, 4
- Transport [erm, er]: 5, 1
- Transport [p, m]: 5, 0
- Propanoate metabolism: 4, 3
- Phosphatidylinositol signaling system: 4, 1
- Beta-alanine metabolism: 4, 2
- Cyclic nucleotide metabolism: 3, 1
- Carnitine metabolism: 3, 3
- Cellular response to anaerobic conditions: 3, 2
- Transport[c, e]: 3, 1
- Ascospore biosynthesis: 2, 1
- Superoxide metabolism: 2, 2
- Other: 2, 2
- Ascorbate and aldarate metabolism: 2, 1
- Taurine and hypotaurine metabolism: 2, 0
- Transport [e, ce]: 1, 2
- Transport [m, v]: 1, 2
- Threonylcarbamoyladenosine metabolism: 1, 1
- Peptidyl-diphthamide biosynthetic process: 1, 1
- DNA repair: 1, 1
- Insect hormone biosynthesis: 1, 1
- Transport between c and e: 1, 0

Biomass reaction biomass pseudoreaction: 55.3 ATP + 55.3 H2O + lipid + protein + carbohydrate + RNA + DNA + cofactor + ion => 55.3 ADP + biomass + 55.3 H+ + 55.3 phosphate